Metabolic pathways - Xylella fastidiosa 9a5c (part 2 of 5)
KEGG pathway xfa01100
Organism: Xylella fastidiosa 9a5c (Prokaryotes > Bacteria > other Gammaproteobacteria > Xylella)
The steps and any description are KEGG's general ones. This genome's genes are matched to them by orthology.

Methionine salvage pathway (module M00034, complete in this genome)
(1) L-Methionine <=> S-Adenosyl-L-methionine. Orthophosphate + Diphosphate + S-Adenosyl-L-methionine <=> ATP + L-Methionine + H2O (R00177, EC 2.5.1.6). Catalysed by S-adenosylmethionine synthetase: XF_0392.
(2) S-Adenosyl-L-methionine <=> S-Adenosylmethioninamine. S-Adenosyl-L-methionine + H+ <=> S-Adenosylmethioninamine + CO2 (R00178, EC 4.1.1.50). Catalysed by S-adenosylmethionine decarboxylase: XF_1539.
(3) S-Adenosylmethioninamine <=> 5'-Methylthioadenosine. S-Adenosylmethioninamine + Putrescine <=> 5'-Methylthioadenosine + Spermidine (R01920, EC 2.5.1.16). Catalysed by spermidine synthase: XF_0143.
(4) 5'-Methylthioadenosine <=> 5-Methylthio-D-ribose. Reaction R01401. No gene is listed for this step.
(5) 5-Methylthio-D-ribose <=> S-Methyl-5-thio-D-ribose 1-phosphate. Reaction R04143. No gene is listed for this step.
- Alternative to steps 4-5: 5'-Methylthioadenosine <=> S-Methyl-5-thio-D-ribose 1-phosphate. 5'-Methylthioadenosine + Orthophosphate <=> Adenine + S-Methyl-5-thio-D-ribose 1-phosphate (R01402, EC 2.4.2.28). Catalysed by purine-nucleoside/S-methyl-5'-thioadenosine phosphorylase / adenosine deaminase: XF_0940.
(6) S-Methyl-5-thio-D-ribose 1-phosphate <=> S-Methyl-5-thio-D-ribulose 1-phosphate (R04420, EC 5.3.1.23). Catalysed by methylthioribose-1-phosphate isomerase: XF_2553.
(7) S-Methyl-5-thio-D-ribulose 1-phosphate <=> 2,3-Diketo-5-methylthiopentyl-1-phosphate. S-Methyl-5-thio-D-ribulose 1-phosphate <=> 2,3-Diketo-5-methylthiopentyl-1-phosphate + H2O (R07392, EC 4.2.1.109). Catalysed by methylthioribulose-1-phosphate dehydratase: XF_2209.
(8) 2,3-Diketo-5-methylthiopentyl-1-phosphate <=> 2-Hydroxy-3-keto-5-methylthiopentenyl-1-phosphate. Reaction R07393. No gene is listed for this step.
(9) 2-Hydroxy-3-keto-5-methylthiopentenyl-1-phosphate <=> 1,2-Dihydroxy-5-(methylthio)pent-1-en-3-one. Reaction R07394. No gene is listed for this step.
- Alternative to steps 8-9: 2,3-Diketo-5-methylthiopentyl-1-phosphate <=> 1,2-Dihydroxy-5-(methylthio)pent-1-en-3-one. 2,3-Diketo-5-methylthiopentyl-1-phosphate + H2O <=> 1,2-Dihydroxy-5-(methylthio)pent-1-en-3-one + Orthophosphate (R07395, EC 3.1.3.77). Catalysed by enolase-phosphatase E1: XF_2211.
(10) 1,2-Dihydroxy-5-(methylthio)pent-1-en-3-one <=> 4-Methylthio-2-oxobutanoic acid. 1,2-Dihydroxy-5-(methylthio)pent-1-en-3-one + Oxygen <=> 4-Methylthio-2-oxobutanoic acid + Formate (R07364, EC 1.13.11.54). Catalysed by 1,2-dihydroxy-3-keto-5-methylthiopentene dioxygenase: XF_2210.
(11) 4-Methylthio-2-oxobutanoic acid <=> L-Methionine. 4-Methylthio-2-oxobutanoic acid + L-Glutamate <=> L-Methionine + 2-Oxoglutarate (R07396, EC 2.6.1.57). Catalysed by aromatic-amino-acid transaminase: XF_0036.

Deoxyribonucleotide biosynthesis, ADP/GDP/CDP/UDP => dATP/dGTP/dCTP/dUTP (module M00053, complete in this genome)
(1) ADP <=> dADP. dADP + Thioredoxin disulfide + H2O <=> Thioredoxin + ADP (R02017, EC 1.17.4.1). Catalysed by ribonucleoside-diphosphate reductase alpha chain: XF_1196; ribonucleoside-diphosphate reductase beta chain: XF_1197.
(2) dADP <=> dATP. ATP + dADP <=> ADP + dATP (R01137, EC 2.7.4.6). Catalysed by nucleoside-diphosphate kinase: XF_0458.
(3) New starting compound: GDP <=> dGDP. dGDP + Thioredoxin disulfide + H2O <=> GDP + Thioredoxin (R02019, EC 1.17.4.1). Catalysed by ribonucleoside-diphosphate reductase alpha chain: XF_1196; ribonucleoside-diphosphate reductase beta chain: XF_1197.
(4) dGDP <=> dGTP. ATP + dGDP <=> ADP + dGTP (R01857, EC 2.7.4.6). Catalysed by nucleoside-diphosphate kinase: XF_0458.
(5) New starting compound: CDP <=> dCDP. dCDP + Thioredoxin disulfide + H2O <=> Thioredoxin + CDP (R02024, EC 1.17.4.1). Catalysed by ribonucleoside-diphosphate reductase alpha chain: XF_1196; ribonucleoside-diphosphate reductase beta chain: XF_1197.
(6) dCDP <=> dCTP. ATP + dCDP <=> ADP + dCTP (R02326, EC 2.7.4.6). Catalysed by nucleoside-diphosphate kinase: XF_0458.
(7) New starting compound: UDP <=> dUDP. dUDP + Thioredoxin disulfide + H2O <=> Thioredoxin + UDP (R02018, EC 1.17.4.1). Catalysed by ribonucleoside-diphosphate reductase alpha chain: XF_1196; ribonucleoside-diphosphate reductase beta chain: XF_1197.
(8) dUDP <=> dUTP. ATP + dUDP <=> ADP + dUTP (R02331, EC 2.7.4.6). Catalysed by nucleoside-diphosphate kinase: XF_0458.

Siroheme biosynthesis, glutamyl-tRNA => siroheme (module M00846, complete in this genome)
(1) L-Glutamyl-tRNA(Glu) <=> (S)-4-Amino-5-oxopentanoate. Reaction R04109 (XF_2648), as in step 2 of module M00121.
(2) (S)-4-Amino-5-oxopentanoate <=> 5-Aminolevulinate. Reaction R02272 (XF_2302), as in step 3 of module M00121.
(3) 5-Aminolevulinate <=> Porphobilinogen. Reaction R00036 (XF_2306), as in step 4 of module M00121.
(4) Porphobilinogen <=> Hydroxymethylbilane. Reaction R00084 (XF_1627), as in step 5 of module M00121.
(5) Hydroxymethylbilane <=> Uroporphyrinogen III. Reaction R03165 (XF_1799), as in step 6 of module M00121.
(6) Uroporphyrinogen III <=> Precorrin 2. 2 S-Adenosyl-L-methionine + Uroporphyrinogen III <=> 2 S-Adenosyl-L-homocysteine + Precorrin 2 (R03194, EC 2.1.1.107). Catalysed by uroporphyrin-III C-methyltransferase / precorrin-2 dehydrogenase / sirohydrochlorin ferrochelatase: XF_0832; uroporphyrin-III C-methyltransferase: XF_1798.
(7) Precorrin 2 <=> Sirohydrochlorin. Precorrin 2 + NAD+ <=> Sirohydrochlorin + NADH + H+ (R03947, EC 1.3.1.76). Catalysed by uroporphyrin-III C-methyltransferase / precorrin-2 dehydrogenase / sirohydrochlorin ferrochelatase: XF_0832.
(8) Sirohydrochlorin <=> Siroheme. Siroheme + 2 H+ <=> Fe2+ + Sirohydrochlorin (R02864, EC 4.99.1.4). Catalysed by uroporphyrin-III C-methyltransferase / precorrin-2 dehydrogenase / sirohydrochlorin ferrochelatase: XF_0832.

Arginine biosynthesis, glutamate => acetylcitrulline => arginine (module M00845, complete in this genome)
(1) L-Glutamate <=> N-Acetyl-L-glutamate. Acetyl-CoA + L-Glutamate <=> CoA + N-Acetyl-L-glutamate (R00259, EC 2.3.1.1). Catalysed by bifunctional N-acetylglutamate synthase/kinase: XF_1001.
(2) N-Acetyl-L-glutamate <=> N-Acetyl-L-glutamate 5-phosphate. ATP + N-Acetyl-L-glutamate <=> ADP + N-Acetyl-L-glutamate 5-phosphate (R02649, EC 2.7.2.8). Catalysed by bifunctional N-acetylglutamate synthase/kinase: XF_1001.
(3) N-Acetyl-L-glutamate 5-phosphate <=> N-Acetyl-L-glutamate 5-semialdehyde. N-Acetyl-L-glutamate 5-semialdehyde + Orthophosphate + NADP+ <=> N-Acetyl-L-glutamate 5-phosphate + NADPH + H+ (R03443, EC 1.2.1.38). Catalysed by N-acetyl-gamma-glutamyl-phosphate reductase: XF_1002.
(4) N-Acetyl-L-glutamate 5-semialdehyde <=> N-Acetylornithine. N-Acetylornithine + 2-Oxoglutarate <=> N-Acetyl-L-glutamate 5-semialdehyde + L-Glutamate (R02283, EC 2.6.1.11). Catalysed by acetylornithine/N-succinyldiaminopimelate aminotransferase: XF_1427.
(5) N-Acetylornithine + Carbamoyl phosphate <=> N-Acetyl-L-citrulline. Carbamoyl phosphate + N-Acetylornithine <=> Orthophosphate + N-Acetyl-L-citrulline (R07245, EC 2.1.3.9). Catalysed by N-acetylornithine carbamoyltransferase: XF_0998.
(6) N-Acetyl-L-citrulline <=> L-Citrulline. N-Acetyl-L-citrulline + H2O <=> Acetate + L-Citrulline (R09107, EC 3.5.1.16). Catalysed by acetylornithine deacetylase: XF_1000.
(7) L-Citrulline + L-Aspartate <=> N-(L-Arginino)succinate. ATP + L-Citrulline + L-Aspartate <=> AMP + Diphosphate + N-(L-Arginino)succinate (R01954, EC 6.3.4.5). Catalysed by argininosuccinate synthase: XF_0999.
(8) N-(L-Arginino)succinate <=> L-Arginine + Fumarate. N-(L-Arginino)succinate <=> Fumarate + L-Arginine (R01086, EC 4.3.2.1). Catalysed by argininosuccinate lyase: XF_1003.

PreQ1 biosynthesis, GTP => 7-Aminomethyl-7-deazaguanine (module M00988, complete in this genome)
(1) GTP <=> Formamidopyrimidine nucleoside triphosphate. Reaction R00428 (XF_1983, XF_2096), as in step 1 of module M00126.
(2) Formamidopyrimidine nucleoside triphosphate <=> 2,5-Diaminopyrimidine nucleoside triphosphate. Reaction R05046 (XF_1983, XF_2096), as in step 2 of module M00126.
(3) 2,5-Diaminopyrimidine nucleoside triphosphate <=> 2,5-Diamino-6-(5'-triphosphoryl-3',4'-trihydroxy-2'-oxopentyl)-amino-4-oxopyrimidine. Reaction R05048 (XF_1983, XF_2096), as in step 3 of module M00126.
(4) 2,5-Diamino-6-(5'-triphosphoryl-3',4'-trihydroxy-2'-oxopentyl)-amino-4-oxopyrimidine <=> 7,8-Dihydroneopterin 3'-triphosphate. Reaction R04639 (XF_1983, XF_2096), as in step 4 of module M00126.
(5) 7,8-Dihydroneopterin 3'-triphosphate <=> 6-Carboxy-5,6,7,8-tetrahydropterin. 7,8-Dihydroneopterin 3'-triphosphate + H2O <=> 6-Carboxy-5,6,7,8-tetrahydropterin + Acetaldehyde + Triphosphate (R09959, EC 4.1.2.50). Catalysed by 6-pyruvoyltetrahydropterin/6-carboxytetrahydropterin synthase: XF_0193.
(6) 6-Carboxy-5,6,7,8-tetrahydropterin <=> 7-Carboxy-7-carbaguanine. 6-Carboxy-5,6,7,8-tetrahydropterin <=> 7-Carboxy-7-carbaguanine + Ammonia (R10002, EC 4.3.99.3). Catalysed by 7-carboxy-7-deazaguanine synthase: XF_1894.
(7) 7-Carboxy-7-carbaguanine <=> 7-Cyano-7-carbaguanine. 2 ATP + Ammonia + 7-Carboxy-7-carbaguanine <=> 2 AMP + 2 Diphosphate + 7-Cyano-7-carbaguanine (R09978, EC 6.3.4.20). Catalysed by 7-cyano-7-deazaguanine synthase: XF_1858.
(8) 7-Cyano-7-carbaguanine <=> 7-Aminomethyl-7-carbaguanine. 7-Aminomethyl-7-carbaguanine + 2 NADP+ <=> 7-Cyano-7-carbaguanine + 2 NADPH + 2 H+ (R07605, EC 1.7.1.13). Catalysed by 7-cyano-7-deazaguanine reductase: XF_2383.

Shikimate pathway, phosphoenolpyruvate + erythrose-4P => chorismate (module M00022, complete in this genome)
(1) Phosphoenolpyruvate + D-Erythrose 4-phosphate <=> 2-Dehydro-3-deoxy-D-arabino-heptonate 7-phosphate. Phosphoenolpyruvate + D-Erythrose 4-phosphate + H2O <=> 2-Dehydro-3-deoxy-D-arabino-heptonate 7-phosphate + Orthophosphate (R01826, EC 2.5.1.54). Catalysed by 3-deoxy-7-phosphoheptulonate synthase: XF_0026.
(2) 2-Dehydro-3-deoxy-D-arabino-heptonate 7-phosphate <=> 3-Dehydroquinate. 2-Dehydro-3-deoxy-D-arabino-heptonate 7-phosphate <=> 3-Dehydroquinate + Orthophosphate (R03083, EC 4.2.3.4). Catalysed by 3-dehydroquinate synthase: XF_1334.
(3) 3-Dehydroquinate <=> 3-Dehydroshikimate. 3-Dehydroquinate <=> 3-Dehydroshikimate + H2O (R03084, EC 4.2.1.10). Catalysed by 3-dehydroquinate dehydratase II: XF_0047.
(4) 3-Dehydroshikimate <=> Shikimate. Shikimate + NADP+ <=> 3-Dehydroshikimate + NADPH + H+ (R02413, EC 1.1.1.25). Catalysed by shikimate dehydrogenase: XF_0624.
(5) Shikimate <=> Shikimate 3-phosphate. ATP + Shikimate <=> ADP + Shikimate 3-phosphate (R02412, EC 2.7.1.71). Catalysed by shikimate kinase: XF_1335.
(6) Shikimate 3-phosphate <=> 5-O-(1-Carboxyvinyl)-3-phosphoshikimate. Phosphoenolpyruvate + Shikimate 3-phosphate <=> Orthophosphate + 5-O-(1-Carboxyvinyl)-3-phosphoshikimate (R03460, EC 2.5.1.19). Catalysed by 3-phosphoshikimate 1-carboxyvinyltransferase: XF_2324.
(7) 5-O-(1-Carboxyvinyl)-3-phosphoshikimate <=> Chorismate. 5-O-(1-Carboxyvinyl)-3-phosphoshikimate <=> Chorismate + Orthophosphate (R01714, EC 4.2.3.5). Catalysed by chorismate synthase: XF_1369.

UDP-MurNAc biosynthesis, Fru-6P => UDP-MurNAc (module M00995, complete in this genome)
(1) D-Fructose 6-phosphate <=> D-Glucosamine 6-phosphate. L-Glutamine + D-Fructose 6-phosphate <=> L-Glutamate + D-Glucosamine 6-phosphate (R00768, EC 2.6.1.16). Catalysed by glutamine---fructose-6-phosphate transaminase (isomerizing): XF_0141, XF_1464.
(2) D-Glucosamine 6-phosphate <=> alpha-D-Glucosamine 1-phosphate. alpha-D-Glucosamine 1-phosphate <=> D-Glucosamine 6-phosphate (R02060, EC 5.4.2.10). Catalysed by phosphoglucosamine mutase: XF_1468.
(3) alpha-D-Glucosamine 1-phosphate <=> N-Acetyl-alpha-D-glucosamine 1-phosphate. Acetyl-CoA + alpha-D-Glucosamine 1-phosphate <=> CoA + N-Acetyl-alpha-D-glucosamine 1-phosphate (R05332, EC 2.3.1.157). Catalysed by bifunctional UDP-N-acetylglucosamine pyrophosphorylase / glucosamine-1-phosphate N-acetyltransferase: XF_1140.
(4) N-Acetyl-alpha-D-glucosamine 1-phosphate <=> UDP-N-acetyl-alpha-D-glucosamine. UTP + N-Acetyl-alpha-D-glucosamine 1-phosphate <=> Diphosphate + UDP-N-acetyl-alpha-D-glucosamine (R00416, EC 2.7.7.23). Catalysed by bifunctional UDP-N-acetylglucosamine pyrophosphorylase / glucosamine-1-phosphate N-acetyltransferase: XF_1140.
(5) UDP-N-acetyl-alpha-D-glucosamine <=> UDP-N-acetyl-3-(1-carboxyvinyl)-D-glucosamine. Phosphoenolpyruvate + UDP-N-acetyl-alpha-D-glucosamine <=> UDP-N-acetyl-3-(1-carboxyvinyl)-D-glucosamine + Orthophosphate (R00660, EC 2.5.1.7). Catalysed by UDP-N-acetylglucosamine 1-carboxyvinyltransferase: XF_1415.
(6) UDP-N-acetyl-3-(1-carboxyvinyl)-D-glucosamine <=> UDP-N-acetylmuramate. UDP-N-acetylmuramate + NAD+ <=> UDP-N-acetyl-3-(1-carboxyvinyl)-D-glucosamine + NADH + H+ (R03191, EC 1.3.1.98). Catalysed by UDP-N-acetylmuramate dehydrogenase: XF_2572. Alternatively: UDP-N-acetylmuramate + NADP+ <=> UDP-N-acetyl-3-(1-carboxyvinyl)-D-glucosamine + NADPH + H+ (R03192, EC 1.3.1.98). Catalysed by UDP-N-acetylmuramate dehydrogenase: XF_2572.

Tryptophan biosynthesis, chorismate => tryptophan (module M00023, complete in this genome)
(1) Chorismate <=> Anthranilate. Chorismate + Ammonia <=> Anthranilate + Pyruvate + H2O (R00985, EC 4.1.3.27). Catalysed by anthranilate synthase component I: XF_0210, XF_1914; anthranilate synthase component II: XF_0211, XF_1915. Alternatively: Chorismate + L-Glutamine <=> Anthranilate + Pyruvate + L-Glutamate (R00986, EC 4.1.3.27). Catalysed by anthranilate synthase component I: XF_0210, XF_1914; anthranilate synthase component II: XF_0211, XF_1915.
(2) Anthranilate <=> N-(5-Phospho-D-ribosyl)anthranilate. N-(5-Phospho-D-ribosyl)anthranilate + Diphosphate <=> Anthranilate + 5-Phospho-alpha-D-ribose 1-diphosphate (R01073, EC 2.4.2.18). Catalysed by anthranilate phosphoribosyltransferase: XF_0212.
(3) N-(5-Phospho-D-ribosyl)anthranilate <=> 1-(2-Carboxyphenylamino)-1-deoxy-D-ribulose 5-phosphate (R03509, EC 5.3.1.24). Catalysed by phosphoribosylanthranilate isomerase: XF_1374.
(4) 1-(2-Carboxyphenylamino)-1-deoxy-D-ribulose 5-phosphate <=> Indoleglycerol phosphate. 1-(2-Carboxyphenylamino)-1-deoxy-D-ribulose 5-phosphate <=> Indoleglycerol phosphate + CO2 + H2O (R03508, EC 4.1.1.48). Catalysed by indole-3-glycerol phosphate synthase: XF_0213.
(5) Indoleglycerol phosphate <=> L-Tryptophan. L-Serine + Indoleglycerol phosphate <=> L-Tryptophan + D-Glyceraldehyde 3-phosphate + H2O (R02722, EC 4.2.1.20). Catalysed by tryptophan synthase alpha chain: XF_1376; tryptophan synthase beta chain: XF_1375.

Threonine biosynthesis, aspartate => homoserine => threonine (module M00018, complete in this genome)
(1) L-Aspartate <=> 4-Phospho-L-aspartate. Reaction R00480 (XF_2225, XF_1116), as in step 1 of module M00016.
(2) 4-Phospho-L-aspartate <=> L-Aspartate 4-semialdehyde. Reaction R02291 (XF_1371), as in step 2 of module M00016.
(3) L-Aspartate 4-semialdehyde <=> L-Homoserine. L-Homoserine + NAD+ <=> L-Aspartate 4-semialdehyde + NADH + H+ (R01773, EC 1.1.1.3). Catalysed by bifunctional aspartokinase / homoserine dehydrogenase 1: XF_2225. Alternatively: L-Homoserine + NADP+ <=> L-Aspartate 4-semialdehyde + NADPH + H+ (R01775, EC 1.1.1.3). Catalysed by bifunctional aspartokinase / homoserine dehydrogenase 1: XF_2225.
(4) L-Homoserine <=> O-Phospho-L-homoserine. ATP + L-Homoserine <=> ADP + O-Phospho-L-homoserine (R01771, EC 2.7.1.39). Catalysed by homoserine kinase: XF_2224.
(5) O-Phospho-L-homoserine <=> L-Threonine. O-Phospho-L-homoserine + H2O <=> L-Threonine + Orthophosphate (R01466, EC 4.2.3.1). Catalysed by threonine synthase: XF_2223.

Pyrimidine deoxyribonucleotide biosynthesis, UDP => dTTP (module M00938, complete in this genome)
(1) UDP <=> dUDP. Reaction R02018 (XF_1196, XF_1197), as in step 7 of module M00053.
(2) dUDP <=> dUTP. Reaction R02331 (XF_0458), as in step 8 of module M00053.
(3) dUTP <=> dUMP. dUTP + H2O <=> dUMP + Diphosphate (R02100, EC 3.6.1.23). Catalysed by dUTP diphosphatase: XF_0150.
(4) dUMP <=> dTMP. dUMP + 5,10-Methylenetetrahydrofolate <=> Dihydrofolate + dTMP (R02101, EC 2.1.1.45). Catalysed by thymidylate synthase: XF_2332.
(5) dTMP <=> dTDP. ATP + dTMP <=> ADP + dTDP (R02094, EC 2.7.4.9). Catalysed by dTMP kinase: XF_0580.
(6) dTDP <=> dTTP. ATP + dTDP <=> ADP + dTTP (R02093, EC 2.7.4.6). Catalysed by nucleoside-diphosphate kinase: XF_0458.

Guanine ribonucleotide biosynthesis, IMP => GDP,GTP (module M00050, complete in this genome)
(1) IMP <=> Xanthosine 5'-phosphate. IMP + NAD+ + H2O <=> Xanthosine 5'-phosphate + NADH + H+ (R01130, EC 1.1.1.205). Catalysed by IMP dehydrogenase: XF_2430.
(2) Xanthosine 5'-phosphate <=> GMP. ATP + Xanthosine 5'-phosphate + Ammonia <=> AMP + Diphosphate + GMP (R01230, EC 6.3.5.2). Catalysed by GMP synthase (glutamine-hydrolysing): XF_0560, XF_2429. Alternatively: ATP + Xanthosine 5'-phosphate + L-Glutamine + H2O <=> AMP + Diphosphate + GMP + L-Glutamate (R01231, EC 6.3.5.2). Catalysed by GMP synthase (glutamine-hydrolysing): XF_0560, XF_2429.
(3) GMP <=> GDP. ATP + GMP <=> ADP + GDP (R00332, EC 2.7.4.8). Catalysed by guanylate kinase: XF_1503.
(4) GDP <=> GTP. ATP + GDP <=> ADP + GTP (R00330, EC 2.7.4.6). Catalysed by nucleoside-diphosphate kinase: XF_0458.

Pyrimidine ribonucleotide biosynthesis, UMP => UDP/UTP,CDP/CTP (module M00052, complete in this genome)
(1) UMP <=> UDP. ATP + UMP <=> ADP + UDP (R00158, EC 2.7.4.22). Catalysed by uridylate kinase: XF_1058.
(2) UDP <=> UTP. ATP + UDP <=> ADP + UTP (R00156, EC 2.7.4.6). Catalysed by nucleoside-diphosphate kinase: XF_0458.
(3) UTP <=> CTP. ATP + UTP + Ammonia <=> ADP + Orthophosphate + CTP (R00571, EC 6.3.4.2). Catalysed by CTP synthase: XF_1288. Alternatively: ATP + UTP + L-Glutamine + H2O <=> ADP + Orthophosphate + CTP + L-Glutamate (R00573, EC 6.3.4.2). Catalysed by CTP synthase: XF_1288.
(4) CTP <=> CDP. ATP + CDP <=> ADP + CTP (R00570, EC 2.7.4.6). Catalysed by nucleoside-diphosphate kinase: XF_0458.

NAD biosynthesis, aspartate => quinolinate => NAD (module M00115, complete in this genome)
(1) L-Aspartate <=> Iminoaspartate. L-Aspartate + Oxygen <=> Iminoaspartate + Hydrogen peroxide (R00481, EC 1.4.3.16). Catalysed by L-aspartate oxidase: XF_1924.
(2) Iminoaspartate <=> Quinolinate. Quinolinate + 2 H2O + Orthophosphate <=> Iminoaspartate + Glycerone phosphate (R04292, EC 2.5.1.72). Catalysed by quinolinate synthase: XF_1923.
(3) Quinolinate <=> Nicotinate D-ribonucleotide. Nicotinate D-ribonucleotide + Diphosphate + CO2 <=> Quinolinate + 5-Phospho-alpha-D-ribose 1-diphosphate (R03348, EC 2.4.2.19). Catalysed by nicotinate-nucleotide pyrophosphorylase (carboxylating): XF_1925.
(4) Nicotinate D-ribonucleotide <=> Deamino-NAD+. ATP + Nicotinate D-ribonucleotide <=> Diphosphate + Deamino-NAD+ (R03005, EC 2.7.7.18). Catalysed by nicotinate-nucleotide adenylyltransferase: XF_2179.
(5) Deamino-NAD+ <=> NAD+. ATP + Deamino-NAD+ + L-Glutamine + H2O <=> AMP + Diphosphate + NAD+ + L-Glutamate (R00257, EC 6.3.5.1). Catalysed by NAD+ synthase (glutamine-hydrolysing): XF_1961.

Coenzyme A biosynthesis, pantothenate => CoA (module M00120, complete in this genome)
(1) Pantothenate <=> D-4'-Phosphopantothenate. ATP + Pantothenate <=> ADP + D-4'-Phosphopantothenate (R03018, EC 2.7.1.33). Catalysed by type III pantothenate kinase: XF_1795.
(2) D-4'-Phosphopantothenate <=> (R)-4'-Phosphopantothenoyl-L-cysteine. CTP + D-4'-Phosphopantothenate + L-Cysteine <=> CMP + Diphosphate + (R)-4'-Phosphopantothenoyl-L-cysteine (R04231, EC 6.3.2.5). Catalysed by phosphopantothenoylcysteine decarboxylase / phosphopantothenate---cysteine ligase: XF_0149.
(3) (R)-4'-Phosphopantothenoyl-L-cysteine <=> Pantetheine 4'-phosphate. (R)-4'-Phosphopantothenoyl-L-cysteine <=> Pantetheine 4'-phosphate + CO2 (R03269, EC 4.1.1.36). Catalysed by phosphopantothenoylcysteine decarboxylase / phosphopantothenate---cysteine ligase: XF_0149.
(4) Pantetheine 4'-phosphate <=> Dephospho-CoA. ATP + Pantetheine 4'-phosphate <=> Diphosphate + Dephospho-CoA (R03035, EC 2.7.7.3). Catalysed by pantetheine-phosphate adenylyltransferase: XF_0980.
(5) Dephospho-CoA <=> CoA. ATP + Dephospho-CoA <=> ADP + CoA (R00130, EC 2.7.1.24). Catalysed by dephospho-CoA kinase: XF_2536.

Biotin biosynthesis, pimeloyl-ACP/CoA => biotin (module M00123, complete in this genome)
(1) Pimeloyl-[acyl-carrier protein] <=> 8-Amino-7-oxononanoate. Pimeloyl-[acyl-carrier protein] + L-Alanine <=> 8-Amino-7-oxononanoate + Acyl-carrier protein + CO2 (R10124, EC 2.3.1.47). Catalysed by 8-amino-7-oxononanoate synthase: XF_1357.
(2) New starting compound: Pimeloyl-CoA <=> 8-Amino-7-oxononanoate. Pimeloyl-CoA + L-Alanine <=> 8-Amino-7-oxononanoate + CoA + CO2 (R03210, EC 2.3.1.47). Catalysed by 8-amino-7-oxononanoate synthase: XF_1357.
(3) 8-Amino-7-oxononanoate <=> 7,8-Diaminononanoate. S-Adenosyl-L-methionine + 8-Amino-7-oxononanoate <=> S-Adenosyl-4-methylthio-2-oxobutanoate + 7,8-Diaminononanoate (R03231, EC 2.6.1.62). Catalysed by adenosylmethionine---8-amino-7-oxononanoate aminotransferase: XF_0189.
(4) 7,8-Diaminononanoate <=> Dethiobiotin. ATP + 7,8-Diaminononanoate + CO2 <=> ADP + Orthophosphate + Dethiobiotin (R03182, EC 6.3.3.3). Catalysed by dethiobiotin synthetase: XF_2477.
(5) Dethiobiotin <=> Biotin. Dethiobiotin + Sulfur donor + 2 S-Adenosyl-L-methionine + 2 e- + 2 H+ <=> Biotin + 2 L-Methionine + 2 5'-Deoxyadenosine (R01078, EC 2.8.1.6). Catalysed by biotin synthase: XF_0064.

Methionine degradation (module M00035, complete in this genome)
(1) L-Methionine <=> S-Adenosyl-L-methionine. Reaction R00177 (XF_0392), as in step 1 of module M00034.
(2) S-Adenosyl-L-methionine <=> S-Adenosyl-L-homocysteine. S-Adenosyl-L-methionine + DNA cytosine <=> S-Adenosyl-L-homocysteine + 5-Methylcytosine in DNA (R04858, EC 2.1.1.37). Catalysed by DNA (cytosine-5)-methyltransferase 1: XF_1774.
(3) S-Adenosyl-L-homocysteine <=> L-Homocysteine. S-Adenosyl-L-homocysteine + H2O <=> Adenosine + L-Homocysteine (R00192, EC 3.13.2.1). Catalysed by adenosylhomocysteinase: XF_1037.
(4) L-Serine + L-Homocysteine <=> L-Cystathionine. L-Serine + L-Homocysteine <=> L-Cystathionine + H2O (R01290, EC 4.2.1.22). Catalysed by cystathionine beta-synthase: XF_0603.

Adenine ribonucleotide biosynthesis, IMP => ADP,ATP (module M00049, complete in this genome)
(1) IMP <=> N6-(1,2-Dicarboxyethyl)-AMP. GTP + IMP + L-Aspartate <=> GDP + Orthophosphate + N6-(1,2-Dicarboxyethyl)-AMP (R01135, EC 6.3.4.4). Catalysed by adenylosuccinate synthase: XF_0455.
(2) N6-(1,2-Dicarboxyethyl)-AMP <=> AMP. N6-(1,2-Dicarboxyethyl)-AMP <=> Fumarate + AMP (R01083, EC 4.3.2.2). Catalysed by adenylosuccinate lyase: XF_1553.
(3) AMP <=> ADP. ATP + AMP <=> 2 ADP (R00127, EC 2.7.4.3). Catalysed by adenylate kinase: XF_0275.
(4) ADP <=> ATP. ATP + NDP <=> ADP + Nucleoside triphosphate (R00331, EC 2.7.4.6). Catalysed by nucleoside-diphosphate kinase: XF_0458.

CMP-KDO biosynthesis, ribulose-5P => CMP-KDO (module M00063, complete in this genome)
(1) D-Ribulose 5-phosphate <=> D-Arabinose 5-phosphate. D-Arabinose 5-phosphate <=> D-Ribulose 5-phosphate (R01530, EC 5.3.1.13). Catalysed by arabinose-5-phosphate isomerase: XF_1413.
(2) D-Arabinose 5-phosphate <=> 3-Deoxy-D-manno-octulosonate 8-phosphate. 3-Deoxy-D-manno-octulosonate 8-phosphate + Orthophosphate <=> Phosphoenolpyruvate + D-Arabinose 5-phosphate + H2O (R03254, EC 2.5.1.55). Catalysed by 2-dehydro-3-deoxyphosphooctonate aldolase (KDO 8-P synthase): XF_1289.
(3) 3-Deoxy-D-manno-octulosonate 8-phosphate <=> 3-Deoxy-D-manno-octulosonate. 3-Deoxy-D-manno-octulosonate 8-phosphate + H2O <=> 3-Deoxy-D-manno-octulosonate + Orthophosphate (R03350, EC 3.1.3.45). Catalysed by 3-deoxy-D-manno-octulosonate 8-phosphate phosphatase (KDO 8-P phosphatase): XF_1412.
(4) 3-Deoxy-D-manno-octulosonate <=> CMP-3-deoxy-D-manno-octulosonate. CTP + 3-Deoxy-D-manno-octulosonate <=> Diphosphate + CMP-3-deoxy-D-manno-octulosonate (R03351, EC 2.7.7.38). Catalysed by 3-deoxy-manno-octulosonate cytidylyltransferase (CMP-KDO synthetase): XF_2299.

Entner-Doudoroff pathway, glucose-6P => glyceraldehyde-3P + pyruvate (module M00008, complete in this genome)
(1) beta-D-Glucose 6-phosphate <=> D-Glucono-1,5-lactone 6-phosphate. beta-D-Glucose 6-phosphate + NADP+ <=> D-Glucono-1,5-lactone 6-phosphate + NADPH + H+ (R02736, EC 1.1.1.363, 1.1.1.49). Catalysed by glucose-6-phosphate 1-dehydrogenase: XF_1065.
(2) D-Glucono-1,5-lactone 6-phosphate <=> 6-Phospho-D-gluconate. D-Glucono-1,5-lactone 6-phosphate + H2O <=> 6-Phospho-D-gluconate (R02035, EC 3.1.1.31). Catalysed by 6-phosphogluconolactonase: XF_1063.
(3) 6-Phospho-D-gluconate <=> 2-Dehydro-3-deoxy-6-phospho-D-gluconate. 6-Phospho-D-gluconate <=> 2-Dehydro-3-deoxy-6-phospho-D-gluconate + H2O (R02036, EC 4.2.1.12). Catalysed by phosphogluconate dehydratase: XF_1062.
(4) 2-Dehydro-3-deoxy-6-phospho-D-gluconate <=> D-Glyceraldehyde 3-phosphate + Pyruvate (R05605, EC 4.1.2.14). Catalysed by 2-dehydro-3-deoxyphosphogluconate aldolase / (4S)-4-hydroxy-2-oxoglutarate aldolase: XF_1061.

Assimilatory sulfate reduction, sulfate => H2S (module M00176, complete in this genome)
(1) Sulfate <=> Adenylyl sulfate. ATP + Sulfate <=> Diphosphate + Adenylyl sulfate (R00529, EC 2.7.7.4). Catalysed by bifunctional enzyme CysN/CysC: XF_1501; sulfate adenylyltransferase subunit 2: XF_1500.
(2) Adenylyl sulfate <=> 3'-Phosphoadenylyl sulfate. ATP + Adenylyl sulfate <=> ADP + 3'-Phosphoadenylyl sulfate (R00509, EC 2.7.1.25). Catalysed by bifunctional enzyme CysN/CysC: XF_1501.
(3) 3'-Phosphoadenylyl sulfate <=> Sulfite. Thioredoxin + 3'-Phosphoadenylyl sulfate <=> Thioredoxin disulfide + Sulfite + Adenosine 3',5'-bisphosphate (R02021, EC 1.8.4.8). Catalysed by phosphoadenosine phosphosulfate reductase: XF_1497.
(4) Sulfite <=> Hydrogen sulfide. Hydrogen sulfide + 3 NADP+ + 3 H2O <=> Sulfite + 3 NADPH + 3 H+ (R00858, EC 1.8.1.2). Catalysed by sulfite reductase (NADPH) flavoprotein alpha-component: XF_1499; sulfite reductase (NADPH) hemoprotein beta-component: XF_1498.

Glycine cleavage system (module M00621, complete in this genome)
(1) Glycine + Lipoylprotein <=> [Protein]-S8-aminomethyldihydrolipoyllysine + CO2 (R03425, EC 1.4.4.2). Catalysed by glycine cleavage system P protein (glycine dehydrogenase): XF_1385.
(2) [Protein]-S8-aminomethyldihydrolipoyllysine + Tetrahydrofolate <=> Dihydrolipoylprotein + 5,10-Methylenetetrahydrofolate + Ammonia (R04125, EC 2.1.2.10). Catalysed by glycine cleavage system T protein (aminomethyltransferase): XF_0183.
(3) Dihydrolipoylprotein <=> Lipoylprotein. Dihydrolipoylprotein + NAD+ <=> Lipoylprotein + NADH + H+ (R03815, EC 1.8.1.4). Catalysed by dihydrolipoyl dehydrogenase: XF_0868, XF_1548.
(4) From the substrate of step 2: Glycine + Tetrahydrofolate <=> Ammonia + 5,10-Methylenetetrahydrofolate. Glycine + Tetrahydrofolate + NAD+ <=> 5,10-Methylenetetrahydrofolate + Ammonia + CO2 + NADH + H+ (R01221, EC 1.4.1.27). Catalysed by glycine cleavage system P protein (glycine dehydrogenase): XF_1385; dihydrolipoyl dehydrogenase: XF_0868, XF_1548; glycine cleavage system T protein (aminomethyltransferase): XF_0183; glycine cleavage system H protein: XF_0181.

Leucine biosynthesis, 2-oxoisovalerate => 2-oxoisocaproate (module M00432, complete in this genome)
(1) 3-Methyl-2-oxobutanoic acid + Acetyl-CoA <=> alpha-Isopropylmalate. alpha-Isopropylmalate + CoA <=> Acetyl-CoA + 3-Methyl-2-oxobutanoic acid + H2O (R01213, EC 2.3.3.13). Catalysed by 2-isopropylmalate synthase: XF_1818.
(2) alpha-Isopropylmalate => (2R,3S)-3-Isopropylmalate. alpha-Isopropylmalate <=> 2-Isopropylmaleate + H2O (R03968, EC 4.2.1.33). Catalysed by 3-isopropylmalate/(R)-2-methylmalate dehydratase large subunit: XF_2375; 3-isopropylmalate/(R)-2-methylmalate dehydratase small subunit: XF_2374. Then: (2R,3S)-3-Isopropylmalate <=> 2-Isopropylmaleate + H2O (R04001, EC 4.2.1.33). Catalysed by 3-isopropylmalate/(R)-2-methylmalate dehydratase large subunit: XF_2375; 3-isopropylmalate/(R)-2-methylmalate dehydratase small subunit: XF_2374.
(3) (2R,3S)-3-Isopropylmalate <=> 4-Methyl-2-oxopentanoate. (2R,3S)-3-Isopropylmalate + NAD+ <=> (2S)-2-Isopropyl-3-oxosuccinate + NADH + H+ (R04426, EC 1.1.1.85). Catalysed by 3-isopropylmalate dehydrogenase: XF_2372. Then: 4-Methyl-2-oxopentanoate + CO2 <=> (2S)-2-Isopropyl-3-oxosuccinate (R01652). Non-enzymatic.

Fatty acid biosynthesis, initiation (module M00082, complete in this genome)
(1) Acetyl-CoA <=> Malonyl-CoA. ATP + Acetyl-CoA + HCO3- <=> ADP + Orthophosphate + Malonyl-CoA (R00742, EC 6.4.1.2). Catalysed by acetyl-CoA carboxylase, biotin carboxylase subunit: XF_0049; acetyl-CoA carboxylase carboxyl transferase subunit alpha: XF_0203; acetyl-CoA carboxylase carboxyl transferase subunit beta: XF_1467; acetyl-CoA carboxylase biotin carboxyl carrier protein: XF_0048.
(2) Malonyl-CoA <=> Malonyl-[acyl-carrier protein]. Malonyl-CoA + Acyl-carrier protein <=> CoA + Malonyl-[acyl-carrier protein] (R01626, EC 2.3.1.39). Catalysed by [acyl-carrier-protein] S-malonyltransferase: XF_0670.
(3) From the substrate of step 1: Acetyl-CoA <=> Acetyl-[acyl-carrier protein]. Reaction R01624. No gene is listed for this step.
(4) Acetyl-[acyl-carrier protein] + Malonyl-[acyl-carrier protein] <=> Acetoacetyl-[acp]. Reaction R04355 (XF_1639, XF_0673), as in step 1 of module M00083.
- Alternative to steps 3-4: Acetyl-CoA + Malonyl-[acyl-carrier protein] <=> Acetoacetyl-[acp]. Acetyl-CoA + Malonyl-[acyl-carrier protein] <=> Acetoacetyl-[acp] + CoA + CO2 (R10707, EC 2.3.1.180). Catalysed by 3-oxoacyl-[acyl-carrier-protein] synthase III: XF_1817.

dTDP-L-Rha biosynthesis, Glc-1P => dTDP-L-Rha (module M00793, complete in this genome)
(1) D-Glucose 1-phosphate <=> dTDP-glucose. dTTP + D-Glucose 1-phosphate <=> Diphosphate + dTDP-glucose (R02328, EC 2.7.7.24). Catalysed by glucose-1-phosphate thymidylyltransferase: XF_0256.
(2) dTDP-glucose <=> dTDP-4-oxo-6-deoxy-D-glucose. dTDP-glucose <=> dTDP-4-oxo-6-deoxy-D-glucose + H2O (R06513, EC 4.2.1.46). Catalysed by dTDP-glucose 4,6-dehydratase: XF_0255.
(3) dTDP-4-oxo-6-deoxy-D-glucose <=> dTDP-4-dehydro-beta-L-rhamnose (R06514, EC 5.1.3.13). Catalysed by dTDP-4-dehydrorhamnose 3,5-epimerase: XF_0257.
(4) dTDP-4-dehydro-beta-L-rhamnose <=> dTDP-L-rhamnose. dTDP-L-rhamnose + NADP+ <=> dTDP-4-dehydro-beta-L-rhamnose + NADPH + H+ (R02777, EC 1.1.1.133). Catalysed by dTDP-4-dehydrorhamnose reductase: XF_0258.

Lipoic acid biosynthesis, plants and bacteria, octanoyl-ACP => dihydrolipoyl-E2/H (module M00881, complete in this genome)
(1) Octanoyl-[acp] <=> [Lipoyl-carrier protein E2]-N6-octanoyl-L-lysine. Octanoyl-[acp] + Lipoyl-carrier protein E2 <=> [Lipoyl-carrier protein E2]-N6-octanoyl-L-lysine + Acyl-carrier protein (R12427, EC 2.3.1.181). Catalysed by lipoyl(octanoyl) transferase: XF_1270.
(2) [Lipoyl-carrier protein E2]-N6-octanoyl-L-lysine <=> Enzyme N6-(dihydrolipoyl)lysine. [Lipoyl-carrier protein E2]-N6-octanoyl-L-lysine + [Fe-S] cluster scaffold protein carrying a [4Fe-4S]2+ cluster + 2 S-Adenosyl-L-methionine + 2 Reduced [2Fe-2S] ferredoxin + 8 H+ <=> Enzyme N6-(dihydrolipoyl)lysine + [Fe-S] cluster scaffold protein + 2 Hydrogen sulfide + 4 Fe2+ + 2 L-Methionine + 2 5'-Deoxyadenosine + 2 Oxidized [2Fe-2S] ferredoxin (R12423, EC 2.8.1.8). Catalysed by lipoyl synthase: XF_1269.
(3) From the substrate of step 1: Octanoyl-[acp] <=> [Glycine cleavage system H]-N6-octanoyl-L-lysine. Octanoyl-[acp] + Glycine cleavage system H <=> [Glycine cleavage system H]-N6-octanoyl-L-lysine + Acyl-carrier protein (R12428, EC 2.3.1.181). Catalysed by lipoyl(octanoyl) transferase: XF_1270.
(4) [Glycine cleavage system H]-N6-octanoyl-L-lysine <=> Dihydrolipoylprotein. [Glycine cleavage system H]-N6-octanoyl-L-lysine + [Fe-S] cluster scaffold protein carrying a [4Fe-4S]2+ cluster + 2 S-Adenosyl-L-methionine + 2 Reduced [2Fe-2S] ferredoxin + 8 H+ <=> Dihydrolipoylprotein + [Fe-S] cluster scaffold protein + 2 Hydrogen sulfide + 4 Fe2+ + 2 L-Methionine + 2 5'-Deoxyadenosine + 2 Oxidized [2Fe-2S] ferredoxin (R12424, EC 2.8.1.8). Catalysed by lipoyl synthase: XF_1269.

UDP-MurNAc biosynthesis, anhMurNAc => UDP-MurNAc (module M00996, complete in this genome)
(1) 1,6-Anhydro-N-acetyl-beta-muramate <=> N-Acetylmuramic acid 6-phosphate. ATP + 1,6-Anhydro-N-acetyl-beta-muramate + H2O <=> ADP + N-Acetylmuramic acid 6-phosphate (R12755, EC 2.7.1.170). Catalysed by anhydro-N-acetylmuramic acid kinase: XF_0166.
(2) N-Acetylmuramic acid 6-phosphate <=> N-Acetylmuramate. N-Acetylmuramic acid 6-phosphate + H2O <=> N-Acetylmuramate + Orthophosphate (R11785, EC 3.1.3.105). Catalysed by N-acetyl-D-muramate 6-phosphate phosphatase: XF_2470.
(3) N-Acetylmuramate <=> N-Acetylmuramic acid alpha-1-phosphate. N-Acetylmuramate + ATP <=> N-Acetylmuramic acid alpha-1-phosphate + ADP (R11024, EC 2.7.1.221). Catalysed by N-acetylmuramate 1-kinase: XF_0592.
